A KEGG organism pathway
Organism: Pseudomonas aeruginosa NCGM 1900 (Prokaryotes > Bacteria > other Gammaproteobacteria > Pseudomonas)
Genes are placed on KEGG's reference pathway by orthology. The organism may not use every step.

Genes:
- secA (NCGM1900_2232): preprotein translocase subunit [K03070; EC 7.4.2.8]
- secB (NCGM1900_5886): preprotein translocase subunit [K03071]
- secD (NCGM1900_1156): preprotein translocase subunit [K03072]
- secE (NCGM1900_0683): preprotein translocase subunit [K03073]
- secF (NCGM1900_1157): preprotein translocase subunit [K03074]
- secG (NCGM1900_5480): preprotein translocase subunit [K03075]
- secY (NCGM1900_0716): preprotein translocase subunit [K03076]
- lepB (NCGM1900_2010): signal peptidase I [K03100; EC 3.4.21.89]
- NCGM1900_5270: putative signal peptidase [K03100; EC 3.4.21.89]
- lspA (NCGM1900_2397): lipoprotein signal peptidase [K03101; EC 3.4.23.36]
- ffh (NCGM1900_1238): signal recognition particle protein [K03106; EC 3.6.5.4]
- ftsY (NCGM1900_0378): signal recognition particle receptor [K03110]
- tatA (NCGM1900_5824): twin arginine translocase protein A [K03116]
- tatB (NCGM1900_5825): sec-independent translocase [K03117]
- tatC (NCGM1900_5826): sec-independent protein translocase [K03118]
- yajC (NCGM1900_1155): preprotein translocase subunit [K03210]
- yidC (NCGM1900_6435): putative inner membrane protein translocase component [K03217]

This pathway is Protein export - Pseudomonas aeruginosa NCGM 1900.
KEGG pathway paeb03060
Class: Genetic Information Processing > Folding, sorting and degradation

The protein export is the active transport of proteins from the cytoplasm to the exterior of the cell, or to the periplasmic compartment in Gram-negative bacteria. The sec dependent pathway is the general protein export system that transports newly synthesized proteins into or across the cell membrane. The translocation channel is formed from a conserved trimeric membrane protein complex, called the Sec61/SecY complex. The twin-arginine translocation (Tat) pathway is another protein transport system that transports folded proteins in bacteria, archaea, and chloroplasts. Many Tat systems comprise three functionally different membrane proteins, TatA, TatB, and TatC, but TatA and TatE seem to have overlapping functions, with TatA having by far the more important role.
